Transport of unknown mechanism in an organism or community that the file does not name
Subsystem of GCF_964246075.1 (pascalaldo/bigg_models_data), a genome-scale metabolic model of an organism or community that the file does not name. It holds 4 reactions.
The model file names no subsystems; reactions are grouped by the subsystem or pathway that their identifiers have in BiGG, VMH, KEGG or MetaCyc, so a group may be only a fragment of its pathway.

Boundary reactions, extracellular space, leaves the system: 2-Aminoethylphosphonate; Hydroxylamine.
Boundary reactions, cytosol, both ways: Biotin.
Boundary reactions, extracellular space, both ways: Trimethylamine.